One subsystem of Path2Models BMID000000140210, a genome-scale metabolic model of Streptomyces scabies (strain 87.22): 1 reaction and 3 genes.
The model assigns no subsystems; reactions are grouped by the KEGG pathway of their KEGG reaction, so a group may be only a fragment of its pathway. Arrows are two-way because the pipeline did not curate directions.

reaction | equation | compartment | EC | gene rule | PMID
Acetyl-CoA:carbon-dioxide ligase (ADP-forming) | H(+) + malonyl-CoA(5-) + ADP + phosphate ⇌ acetyl-CoA(4-) + ATP + bicarbonate | intracellular | 6.4.1.2 | SCAB_63501 or SCAB_34621 or SCAB_58021 | -

Subsystem: Tetracycline biosynthesis